pyruvate decarboxylation to acetyl CoA in an organism or community that the file does not name
Subsystem of output_orthofinder_from_UTI89 (PaulineGHG/aucomana), a genome-scale metabolic model of an organism or community that the file does not name. It holds 3 reactions and 5 genes.

reaction | equation | compartment | EC | gene rule | PMID
pyruvate dehydrogenase | a [pyruvate dehydrogenase E2 protein] N6-dihydrolipoyl-L-lysine + NAD+ => a [pyruvate dehydrogenase E2 protein] N6-lipoyl-L-lysine + NADH + H+ | cytosol | - | (ECIAI1_0911) or (ECIAI1_0114) or (ECIAI1_0113) | -
pyruvate dehydrogenase E1 component | pyruvate + a [pyruvate dehydrogenase E2 protein] N6-lipoyl-L-lysine + H+ => a [pyruvate dehydrogenase E2 protein] N6-S-acetyldihydrolipoyl-L-lysine + CO2 | cytosol | - | (ECIAI1_0911) or (ECIAI1_0113) or (ECIAI1_0112) | -
putative dihydrolipoyllysine-residue acetyltransferase yfbB | CoA + a [pyruvate dehydrogenase E2 protein] N6-S-acetyldihydrolipoyl-L-lysine => acetyl-CoA + a [pyruvate dehydrogenase E2 protein] N6-dihydrolipoyl-L-lysine | cytosol | - | (ECIAI1_2341) or (ECIAI1_0911) or (ECIAI1_0113) | -